One subsystem of Lactobacillus plantarum strain D13 (Tjmoutinho/Lactobacillus), a genome-scale metabolic model of Lactiplantibacillus plantarum: 7 reactions and 6 genes.
The model file names no subsystems; reactions are grouped by the subsystem or pathway that their identifiers have in BiGG, VMH, KEGG or MetaCyc, so a group may be only a fragment of its pathway.

1. rxn04723, EC 1.2.1.-
   H2O + NAD + 3-Methylsalicylaldehyde ⇌ NADH + 2 H+ + 3-Methylsalicylate  (cytosol)
   Genes: 1590_._594_._peg_._1721

2. (2-naphthyl)methanol:NAD+ oxidoreductase, EC 1.1.1.1
   NAD + (2-Naphthyl)methanol ⇌ NADH + H+ + 2-Naphthaldehyde  (cytosol)
   Genes: 1590_._594_._peg_._1921 or 1590_._594_._peg_._242 or 1590_._594_._peg_._2449 or 1590_._594_._peg_._313 or 1590_._594_._peg_._467

3. rxn04737, EC 1.2.1.-
   H2O + NAD + 2-Naphthaldehyde ⇌ NADH + 2 H+ + 2-Naphthoic acid  (cytosol)
   Genes: 1590_._594_._peg_._1721

4. salicylaldehyde:NAD+ oxidoreductase, EC 1.2.1.-, 1.2.1.65
   H2O + NAD + Salicylaldehyde ⇌ NADH + 2 H+ + SALC  (cytosol)
   Genes: 1590_._594_._peg_._1721

5. 1-hydroxymethylnaphthalene:NAD+ oxidoreductase, EC 1.1.1.1
   NAD + 1-Naphthalenemethanol ⇌ NADH + H+ + 1-Naphthaldehyde  (cytosol)
   Genes: 1590_._594_._peg_._1921 or 1590_._594_._peg_._242 or 1590_._594_._peg_._2449 or 1590_._594_._peg_._313 or 1590_._594_._peg_._467

6. rxn04727, EC 1.2.1.-
   H2O + NAD + 1-Naphthaldehyde ⇌ NADH + 2 H+ + 1-Naphthoic acid  (cytosol)
   Genes: 1590_._594_._peg_._1721

7. rxn04744, EC 1.2.1.-
   H2O + NAD + 4-Hydroxymethylsalicylaldehyde ⇌ NADH + 2 H+ + 4-Hydroxymethylsalicylate  (cytosol)
   Genes: 1590_._594_._peg_._1721

Subsystem: Naphthalene degradation